Vitamin B2 metabolism in Bacteroides sp. 4_1_36
Subsystem of AGORA 1.03 Bacteroides sp. 4_1_36, a genome-scale metabolic model of Bacteroides sp. 4_1_36. It holds 13 reactions and 12 genes.

reaction | equation | compartment | EC | gene rule | PMID
DB4PS: 3,4-Dihydroxy-2-butanone-4-phosphate synthase | D-ribulose 5-phosphate(2-) -> 3,4-dihydroxy-2-butanone 4-phosphate + Formate + proton | cytosol | 4.1.99.12 | 457393.3.peg.952 | -
RBFSa: riboflavin synthase | 4-(1-D-Ribitylamino)-5-aminouracil + 3,4-dihydroxy-2-butanone 4-phosphate -> 6,7-Dimethyl-8-(1-D-ribityl)lumazine + 2 Water + hydrogenphosphate | cytosol | 2.5.1.78, 2.5.1.9 | 457393.3.peg.3845 | -
RBFSb: riboflavin synthase | 2 6,7-Dimethyl-8-(1-D-ribityl)lumazine -> 4-(1-D-Ribitylamino)-5-aminouracil + Riboflavin | cytosol | 2.5.1.9 | 457393.3.peg.2896 | -
RBFK: Riboflavin Kinase | ATP + Riboflavin -> ADP + FMN + proton | cytosol | 2.7.1.26 | 457393.3.peg.680 | -
FMNAT: FMN Adenylyltransferase | ATP + FMN + proton -> Flavin adenine dinucleotide oxidized + Diphosphate | cytosol | 2.7.7.2 | 457393.3.peg.680 | -
FMNRx2: FMN reductase | FMN + proton + Nicotinamide adenine dinucleotide phosphate - reduced -> Reduced FMN + Nicotinamide adenine dinucleotide phosphate | cytosol | 1.5.1.-, 1.5.1.38, 1.5.1.39 | 457393.3.peg.2017 | -
FERO: Ferroxidase | 4 Fe2+ + 4 proton + O2 -> 4 Fe3+ + 2 Water | cytosol | 1.16.3.1 | 457393.3.peg.161 | -
GTPCII: GTP cyclohydrolase II | GTP + 3 Water -> 2,5-Diamino-6-hydroxy-4-(5-phosphoribosylamino)-pyrimidine + Formate + 2 proton + Diphosphate | cytosol | - | 457393.3.peg.952 | -
DHPPDA: diaminohydroxyphosphoribosylaminopyrimidine deaminase | 2,5-Diamino-6-hydroxy-4-(5-phosphoribosylamino)-pyrimidine + Water + proton -> 5-Amino-6-(5-phosphoribosylamino)uracil + Ammonium | cytosol | - | 457393.3.peg.855 | -
APRAUR: 5-amino-6-(5-phosphoribosylamino)uracil reductase | 5-Amino-6-(5-phosphoribosylamino)uracil + proton + Nicotinamide adenine dinucleotide phosphate - reduced -> 5-Amino-6-(5-phosphoribitylamino)uracil + Nicotinamide adenine dinucleotide phosphate | cytosol | 1.1.1.193 | 457393.3.peg.855 | -
PMDPHT: pyrimidine phosphatase | 5-Amino-6-(5-phosphoribitylamino)uracil + Water -> 4-(1-D-Ribitylamino)-5-aminouracil + hydrogenphosphate | cytosol | 3.1.3.-, 3.1.3.104 | - | -
GTPDPK: GTP diphosphokinase | ATP + GTP -> AMP + Guanosine 3-diphosphate 5-triphosphate + proton | cytosol | 2.7.6.5 | 457393.3.peg.2374 or 457393.3.peg.3450 | -
NTD5_a: 5-Nucleotidase (dTMP) | Water + NMN -> hydrogenphosphate + N-Ribosylnicotinamide | cytosol | 3.1.3.35, 3.1.3.5, 3.1.3.89 | 457393.3.peg.1035 or (457393.3.peg.892 and 457393.3.peg.893) | -